ubiquinol-8 biosynthesis (eukaryotic) in Lachnospira eligens
Subsystem of 39485.0 (lanl/friendlyNets), a genome-scale metabolic model of Lachnospira eligens. It holds 3 reactions.
The model file names no subsystems; reactions are grouped by the subsystem or pathway that their identifiers have in BiGG, VMH, KEGG or MetaCyc, so a group may be only a fragment of its pathway.

reaction | equation | compartment | EC | gene rule | PMID
RXN-9277 | NADPH + O2 + H+ + 3-Octaprenyl-4-hydroxybenzoate → 3,4-dihydroxy-5-all-trans-octaprenylbenzoate + H2O + NADP | cytosol | 1.14.13.- | - | -
3-octaprenyl-4,5-dihydroxybenzoate methyltransferase | S-Adenosyl-L-methionine + 3,4-dihydroxy-5-all-trans-octaprenylbenzoate → S-Adenosyl-homocysteine + H+ + 3-(3,7,11,15,19,23-octamethyltetracosa-2,6,10,14,18,22-hexaenyl) -4-hydroxy-5-methoxy-benzoic acid | cytosol | 2.1.1.114 | - | -
RXN-9283 | 3-(3,7,11,15,19,23-octamethyltetracosa-2,6,10,14,18,22-hexaenyl) -4-hydroxy-5-methoxy-benzoic acid + H+ → CO2 + 2-Octaprenyl-6-methoxyphenol | cytosol | 4.1.1.- | - | -